GEM-MIT1002_RAST_SEED_model (C-CoMP-STC/GEM-mit1002): Ubiquinone and other terpenoid-quinone biosynthesis
Organism: Alteromonas macleodii
12 reactions and 21 genes.
The model file names no subsystems; reactions are grouped by the subsystem or pathway that their identifiers have in BiGG, VMH, KEGG or MetaCyc, so a group may be only a fragment of its pathway.

reaction | equation | compartment | EC | gene rule | PMID
rxn03397_c0 | S-Adenosyl-L-methionine + 2-Octaprenyl-6-methoxy-1,4-benzoquinone => S-Adenosyl-homocysteine + H+ + 2-Octaprenyl-3-methyl-6-methoxy-1,4-benzoquinone | cytosol_0 | 2.1.1.201 | MIT1002_03631 | -
rxn04139_c0: 2 Octaprenyl 3 methyl 6 methoxy 1 4 benzoquinone NADPH2 oxygen oxidoreductase | NADPH + O2 + H+ + 2-Octaprenyl-3-methyl-6-methoxy-1,4-benzoquinone => H2O + NADP + 2-Octaprenyl-3-methyl-5-hydroxy-6-methoxy-1,4-benzoquinone | cytosol_0 | 1.14.13.- | MIT1002_01481 or MIT1002_02982 | -
rxn00527_c0: L-Tyrosine:2-oxoglutarate aminotransferase | 2-Oxoglutarate + L-Tyrosine <=> L-Glutamate + p-hydroxyphenylpyruvate | cytosol_0 | 2.6.1.1, 2.6.1.5, 2.6.1.57 | MIT1002_03353 or MIT1002_02634 or MIT1002_02346 or MIT1002_02269 or MIT1002_02156 | -
rxn01827_c0: 4 Hydroxyphenylpyruvate oxygen oxidoreductase hydroxylating decarboxylating | O2 + p-hydroxyphenylpyruvate => CO2 + Homogentisate | cytosol_0 | 1.13.11.27 | MIT1002_01553 | -
rxn00966_c0: chorismate pyruvate-lyase (4-hydroxybenzoate-forming) | Chorismate => Pyruvate + 4-Hydroxybenzoate | cytosol_0 | 4.1.3.40 | MIT1002_00068 | -
rxn05034_c0: solanesyl-diphosphate:4-hydroxybenzoate nonaprenyltransferase | 4-Hydroxybenzoate + Solanesyl diphosphate => PPi + H+ + Nonaprenyl-4-hydroxybenzoate | cytosol_0 | 2.5.1.39 | MIT1002_00069 | -
rxn03893_c0: all trans octaprenyl diphosphate 4 hydroxybenzoate 3 octaprenyltransferase | 4-Hydroxybenzoate + Farnesylfarnesylgeraniol => PPi + H+ + 3-Octaprenyl-4-hydroxybenzoate | cytosol_0 | 2.5.1.-, 2.5.1.39 | MIT1002_00069 | -
rxn03393_c0: 3 octaprenyl 4 hydroxybenzoate carboxy lyase | H+ + 3-Octaprenyl-4-hydroxybenzoate => CO2 + 2-Octaprenylphenol | cytosol_0 | 4.1.1.- | MIT1002_03615 | -
rxn04674_c0: rxn04674 | S-Adenosyl-L-methionine + Demethylphylloquinone => S-Adenosyl-homocysteine + H+ + Vitamin K1 | cytosol_0 | 2.1.1.163 | MIT1002_03631 | -
rxn02832_c0: 1R 6R 6 hydroxy 2 succinylcyclohexa 2 4 diene 1 carboxylate hydrolyase 2 succinylbenzoate forming | SHCHC => H2O + Succinylbenzoate | cytosol_0 | 4.2.1.113 | MIT1002_03131 | -
rxn02831_c0: O-Succinylbenzoate:CoA ligase (AMP-forming) | ATP + CoA + Succinylbenzoate => PPi + AMP + H+ + Succinylbenzoyl-CoA | cytosol_0 | 6.2.1.26 | MIT1002_00765 or MIT1002_02540 or MIT1002_02363 or MIT1002_03360 or MIT1002_00801 or MIT1002_02588 or MIT1002_02539 | -
rxn05024_c0: 4 2 carboxyphenyl 4 oxobutanoyl CoA dehydratase cyclizing | H+ + Succinylbenzoyl-CoA => H2O + 1,4-Dihydroxy-2-naphthoyl-CoA | cytosol_0 | 4.1.3.36 | MIT1002_01665 | -

Genes: MIT1002_00069, MIT1002_03631, MIT1002_03353, MIT1002_02634, MIT1002_02346, MIT1002_02269, MIT1002_02156, MIT1002_00068, MIT1002_01481, MIT1002_02982, MIT1002_01553, MIT1002_03615, MIT1002_01665, MIT1002_00765, MIT1002_02540, MIT1002_02363, MIT1002_03360, MIT1002_00801, MIT1002_02588, MIT1002_02539, MIT1002_03131